De Novo Triacylglycerol Biosynthesis TG(15:0/18:2(9Z,12Z)/18:3(9Z,12Z,15Z)) (SMP0064893, PW065903)

Organism: Mus musculus
Category: Metabolic

Reactions:
1. NADH + Dihydroxyacetone phosphate + Hydrogen Ion => NAD + Glycerol 3-phosphate; enzyme: Glycerol-3-phosphate dehydrogenase [NAD(+)], cytoplasmic (Gpd1)
2. Pentadecanoyl-CoA + Glycerol 3-phosphate => Coenzyme A + LPA(15:0/0:0); enzyme: Glycerol-3-phosphate acyltransferase 1, mitochondrial (Gpam)
3. Transport: LPA(15:0/0:0) [Mitochondrial Outer Membrane] => LPA(15:0/0:0) [Endoplasmic Reticulum Membrane]
4. Linoleoyl-CoA + LPA(15:0/0:0) => Coenzyme A + PA(15:0/18:2(9Z,12Z)); enzyme: 1-acyl-sn-glycerol-3-phosphate acyltransferase beta (Agpat2)
5. Water + PA(15:0/18:2(9Z,12Z)) => DG(15:0/18:2(9Z,12Z)/0:0) + Phosphate; enzyme: Phosphatidate phosphatase LPIN1 (Lpin1)
6. DG(15:0/18:2(9Z,12Z)/0:0) + alpha-Linolenoyl-CoA => Coenzyme A + TG(15:0/18:2(9Z,12Z)/18:3(9Z,12Z,15Z)); enzyme: Diacylglycerol O-acyltransferase 1 (Dgat1)

Linked pathways:
Glycolysis via Dihydroxyacetone phosphate

Proteins:
Diacylglycerol O-acyltransferase 1 (Dgat1, Q9Z2A7); Glycerol-3-phosphate acyltransferase 1, mitochondrial (Gpam, Q61586); Phosphatidate phosphatase LPIN1 (Lpin1, Q91ZP3); 1-acyl-sn-glycerol-3-phosphate acyltransferase beta (Agpat2, Q8K3K7); Glycerol-3-phosphate dehydrogenase [NAD(+)], cytoplasmic (Gpd1, P13707)

Metabolites:
Coenzyme A; DG(15:0/18:2(9Z,12Z)/0:0); Dihydroxyacetone phosphate; Glycerol 3-phosphate; Hydrogen Ion; LPA(15:0/0:0); Linoleoyl-CoA; NAD; NADH; PA(15:0/18:2(9Z,12Z)); Pentadecanoyl-CoA; Phosphate; TG(15:0/18:2(9Z,12Z)/18:3(9Z,12Z,15Z)); Water; alpha-Linolenoyl-CoA

Summary:
A triglyceride (TG, triacylglycerol, TAG, or triacylglyceride) is an ester derived from glycerol and three fatty acids. Triglycerides are the main constituents of body fat in humans and other animals, as well as vegetable fat. They are also present in the blood to enable the bidirectional transference of adipose fat and blood glucose from the liver, and are a major component of human skin oils (Wikipedia). De novo biosynthesis of triglycerides is also known as the phosphatidic acid pathway, and it is mainly associated with the liver and adipose tissue. All membrane-localized enzymes are coloured dark green in the image. First, dihydroxyacetone phosphate (or glycerone phosphate) from glycolysis is used by the cytosolic enzyme glycerol-3-phosphate dehydrogenase [NAD(+)] to synthesize sn-glycerol 3-phosphate. Second, the mitochondrial outer membrane enzyme glycerol-3-phosphate acyltransferase esterifies an acyl-group to the sn-1 position of sn-glycerol 3-phosphate to form 1-acyl-sn-glycerol 3-phosphate (lysophosphatidic acid or LPA). The next three steps are localized to the endoplasmic reticulum membrane. The enzyme 1-acyl-sn-glycerol-3-phosphate acyltransferase converts LPA into phosphatidic acid (1,2-diacyl-sn-glycerol 3-phosphate) by esterifying an acyl-group to the sn-2 position of the glycerol backbone. Next, magnesium-dependent phosphatidate phosphatase catalyzes the conversion of phosphatidic acid into diacylglycerol. Last, the enzyme diacylglycerol O-acyltransferase synthesizes triacylglycerol from diacylglycerol and a fatty acyl-CoA.